Lysine degradation in Histophilus somni 2336
Subsystem of KBase model GCF_000019405.1, a genome-scale metabolic model of Histophilus somni 2336. It holds 3 reactions and 2 genes.
The model file names no subsystems; reactions are grouped by the subsystem or pathway that their identifiers have in BiGG, VMH, KEGG or MetaCyc, so a group may be only a fragment of its pathway.

1. 6-Amino-2-oxohexanoate cyclation
   2-Oxo-6-aminocaproate → H2O + H+ + delta1-Piperideine-2-carboxylate  (cytosol)
   KEGG R04175

2. L-Lysine 2,3-aminomutase, EC 5.4.3.2
   L-Lysine ⇌ L-beta-Lysine  (cytosol)
   Genes: epmB
   KEGG R00461

3. Butanoyl-CoA:acetoacetate CoA-transferase, EC 2.8.3.9
   Butyryl-CoA + Acetoacetate ⇌ Butyrate + Acetoacetyl-CoA  (cytosol)
   Genes: atoD
   KEGG R01365